# Microbial metabolism in diverse environments - Osmerus eperlanus (European smelt)
KEGG pathway oep01120
Organism: Osmerus eperlanus (European smelt) (Eukaryotes > Animals > Fishes > other Teleostei)
Derived from the reference map by orthology, which does not show that the pathway is active here.
Class: Pathway map

## Pentose phosphate pathway (Pentose phosphate cycle) (module M00004, complete in this genome)
1. beta-D-Glucose 6-phosphate <=> D-Glucono-1,5-lactone 6-phosphate. beta-D-Glucose 6-phosphate + NADP+ <=> D-Glucono-1,5-lactone 6-phosphate + NADPH + H+ (R02736, EC 1.1.1.363, 1.1.1.49). Catalysed by hexose-6-phosphate dehydrogenase: h6pd (134018575).
2. D-Glucono-1,5-lactone 6-phosphate <=> 6-Phospho-D-gluconate. D-Glucono-1,5-lactone 6-phosphate + H2O <=> 6-Phospho-D-gluconate (R02035, EC 3.1.1.31). Catalysed by 6-phosphogluconolactonase: pgls (134010428).
3. 6-Phospho-D-gluconate <=> D-Ribulose 5-phosphate. 6-Phospho-D-gluconate + NADP+ <=> D-Ribulose 5-phosphate + CO2 + NADPH + H+ (R01528, EC 1.1.1.44). Catalysed by 6-phosphogluconate dehydrogenase: pgd (134019400). Alternatively: 6-Phospho-D-gluconate + NAD+ <=> D-Ribulose 5-phosphate + CO2 + NADH + H+ (R10221, EC 1.1.1.343). Catalysed by 6-phosphogluconate dehydrogenase: pgd.
4. D-Ribulose 5-phosphate <=> D-Xylulose 5-phosphate (R01529, EC 5.1.3.1). Catalysed by ribulose-phosphate 3-epimerase: rpe (134017518).
5. From the product of step 3: D-Ribulose 5-phosphate <=> D-Ribose 5-phosphate. D-Ribose 5-phosphate <=> D-Ribulose 5-phosphate (R01056, EC 5.3.1.6). Catalysed by ribose 5-phosphate isomerase A: rpia (134026400).
6. D-Ribose 5-phosphate + D-Xylulose 5-phosphate <=> Sedoheptulose 7-phosphate + D-Glyceraldehyde 3-phosphate. Sedoheptulose 7-phosphate + D-Glyceraldehyde 3-phosphate <=> D-Ribose 5-phosphate + D-Xylulose 5-phosphate (R01641, EC 2.2.1.1). Catalysed by transketolase: 134018401, tktb (134018502), tkta (134028133).
7. Sedoheptulose 7-phosphate + D-Glyceraldehyde 3-phosphate <=> D-Erythrose 4-phosphate + D-Fructose 6-phosphate (R08575, EC 2.2.1.2). Catalysed by transaldolase: taldo1 (134027834).
8. D-Erythrose 4-phosphate + D-Xylulose 5-phosphate <=> D-Fructose 6-phosphate + D-Glyceraldehyde 3-phosphate. D-Fructose 6-phosphate + D-Glyceraldehyde 3-phosphate <=> D-Erythrose 4-phosphate + D-Xylulose 5-phosphate (R01067, EC 2.2.1.1). Catalysed by transketolase: 134018401, tktb, tkta.
9. D-Fructose 6-phosphate <=> alpha-D-Glucose 6-phosphate. alpha-D-Glucose 6-phosphate <=> D-Fructose 6-phosphate (R13199, EC 5.3.1.9). Catalysed by glucose-6-phosphate isomerase: gpia (134021653), gpib (134028089).
10. alpha-D-Glucose 6-phosphate <=> beta-D-Glucose 6-phosphate (R02739, EC 5.3.1.9). Catalysed by glucose-6-phosphate isomerase: gpia, gpib.

## Reductive pentose phosphate cycle (Calvin cycle) (module M00165, partly present)
1. CO2 + D-Ribulose 1,5-bisphosphate <=> 3-Phospho-D-glycerate. Reaction R00024. No gene is listed for this step.
2. 3-Phospho-D-glycerate <=> 3-Phospho-D-glyceroyl phosphate. ATP + 3-Phospho-D-glycerate <=> ADP + 3-Phospho-D-glyceroyl phosphate (R01512, EC 2.7.2.3). Catalysed by phosphoglycerate kinase: pgk1 (134013857).
3. 3-Phospho-D-glyceroyl phosphate <=> D-Glyceraldehyde 3-phosphate. D-Glyceraldehyde 3-phosphate + Orthophosphate + NAD+ <=> 3-Phospho-D-glyceroyl phosphate + NADH + H+ (R01061, EC 1.2.1.12). Catalysed by glyceraldehyde 3-phosphate dehydrogenase (phosphorylating): gapdh (134023612), 134040528.
4. D-Glyceraldehyde 3-phosphate <=> Glycerone phosphate (R01015, EC 5.3.1.1). Catalysed by triosephosphate isomerase (TIM): tpi1b (134023554).
5. D-Glyceraldehyde 3-phosphate + Glycerone phosphate <=> D-Fructose 1,6-bisphosphate. D-Fructose 1,6-bisphosphate <=> Glycerone phosphate + D-Glyceraldehyde 3-phosphate (R01068, EC 4.1.2.13). Catalysed by fructose-bisphosphate aldolase, class I: aldoaa (134013669), aldoca (134029396), aldoab (134030863), aldob (134032018), aldocb (134040142).
6. D-Fructose 1,6-bisphosphate <=> D-Fructose 6-phosphate. D-Fructose 1,6-bisphosphate + H2O <=> D-Fructose 6-phosphate + Orthophosphate (R00762, EC 3.1.3.11). Catalysed by fructose-1,6-bisphosphatase I: fbp1a (134011778), fbp2 (134011789), 134038891.
7. D-Fructose 6-phosphate + D-Glyceraldehyde 3-phosphate <=> D-Erythrose 4-phosphate + D-Xylulose 5-phosphate. Reaction R01067 (134018401, tktb, tkta), as in step 8 of module M00004.
8. D-Erythrose 4-phosphate + Glycerone phosphate <=> Sedoheptulose 1,7-bisphosphate. Sedoheptulose 1,7-bisphosphate <=> Glycerone phosphate + D-Erythrose 4-phosphate (R01829, EC 4.1.2.13). Catalysed by fructose-bisphosphate aldolase, class I: aldoaa, aldoca, aldoab, aldob, aldocb.
9. From the product of step 7: D-Erythrose 4-phosphate + D-Fructose 6-phosphate <=> Sedoheptulose 7-phosphate + D-Glyceraldehyde 3-phosphate. Reaction R08575 (taldo1), as in step 7 of module M00004.
10. From the product of step 8: Sedoheptulose 1,7-bisphosphate <=> Sedoheptulose 7-phosphate. Reaction R01845. No gene is listed for this step.
11. Sedoheptulose 7-phosphate + D-Glyceraldehyde 3-phosphate <=> D-Ribose 5-phosphate + D-Xylulose 5-phosphate. Reaction R01641 (134018401, tktb, tkta), as in step 6 of module M00004.
12. D-Ribose 5-phosphate <=> D-Ribulose 5-phosphate. Reaction R01056 (rpia), as in step 5 of module M00004.
13. From the product of step 11: D-Xylulose 5-phosphate <=> D-Ribulose 5-phosphate. Reaction R01529 (rpe), as in step 4 of module M00004.
14. D-Ribulose 5-phosphate <=> D-Ribulose 1,5-bisphosphate. Reaction R01523. No gene is listed for this step.

## Further reactions
  Acetyl-CoA <=> Malonyl-CoA. ATP + Acetyl-CoA + HCO3- <=> ADP + Orthophosphate + Malonyl-CoA (R00742, EC 6.4.1.2). Catalysed by acetyl-CoA carboxylase / biotin carboxylase 2: acacb (134015382); acetyl-CoA carboxylase / biotin carboxylase 1: acaca (134039780).
  3-Hydroxypropionyl-CoA <=> Propenoyl-CoA. 3-Hydroxypropionyl-CoA <=> Propenoyl-CoA + H2O (R03045, EC 4.2.1.17). Catalysed by enoyl-CoA hydratase: echs1 (134022317); enoyl-CoA hydratase / 3-hydroxyacyl-CoA dehydrogenase / 3,2-trans-enoyl-CoA isomerase: ehhadh (134017548); enoyl-CoA hydratase / long-chain 3-hydroxyacyl-CoA dehydrogenase: hadhaa (134025068), hadhab (134026534).
  Propanoyl-CoA <=> (S)-Methylmalonyl-CoA. ATP + Propanoyl-CoA + HCO3- <=> ADP + Orthophosphate + (S)-Methylmalonyl-CoA (R01859, EC 6.4.1.3). Catalysed by propionyl-CoA carboxylase alpha subunit: pcca (134007944); propionyl-CoA carboxylase beta subunit: pccb (134026358).
  (S)-Methylmalonyl-CoA <=> (R)-Methylmalonyl-CoA. (R)-Methylmalonyl-CoA <=> (S)-Methylmalonyl-CoA (R02765, EC 5.1.99.1). Catalysed by methylmalonyl-CoA/ethylmalonyl-CoA epimerase: mcee (134028073).
  (R)-Methylmalonyl-CoA <=> Succinyl-CoA (R00833, EC 5.4.99.2). Catalysed by methylmalonyl-CoA mutase: mmut (134025069).
  Succinate <=> Fumarate. Quinone + Succinate <=> Hydroquinone + Fumarate (R02164, EC 1.3.5.1). Catalysed by succinate dehydrogenase (ubiquinone) flavoprotein subunit: sdha (134040885); succinate dehydrogenase (ubiquinone) iron-sulfur subunit: 134019303, sdhb (134023002); succinate dehydrogenase (ubiquinone) cytochrome b560 subunit: sdhc (134037039); succinate dehydrogenase (ubiquinone) membrane anchor subunit: sdhdb (134028719), 134039931.
  Fumarate <=> (S)-Malate. (S)-Malate <=> Fumarate + H2O (R01082, EC 4.2.1.2). Catalysed by fumarate hydratase, class II: fh (134031035).
  Crotonoyl-CoA <=> (S)-3-Hydroxybutanoyl-CoA. (S)-3-Hydroxybutanoyl-CoA <=> Crotonoyl-CoA + H2O (R03026, EC 4.2.1.17). Catalysed by enoyl-CoA hydratase: echs1; enoyl-CoA hydratase / 3-hydroxyacyl-CoA dehydrogenase / 3,2-trans-enoyl-CoA isomerase: ehhadh; enoyl-CoA hydratase / long-chain 3-hydroxyacyl-CoA dehydrogenase: hadhaa, hadhab.
  (S)-3-Hydroxybutanoyl-CoA <=> Acetoacetyl-CoA. (S)-3-Hydroxybutanoyl-CoA + NAD+ <=> Acetoacetyl-CoA + NADH + H+ (R01975, EC 1.1.1.35). Catalysed by 3-hydroxyacyl-CoA dehydrogenase: hadh (134034372); enoyl-CoA hydratase / 3-hydroxyacyl-CoA dehydrogenase / 3,2-trans-enoyl-CoA isomerase: ehhadh.
  Acetoacetyl-CoA <=> Acetyl-CoA. 2 Acetyl-CoA <=> CoA + Acetoacetyl-CoA (R00238, EC 2.3.1.9). Catalysed by acetyl-CoA C-acetyltransferase: acat2 (134024535), acat1 (134039169).
  Pyruvate <=> Oxaloacetate. ATP + Pyruvate + HCO3- <=> ADP + Orthophosphate + Oxaloacetate (R00344, EC 6.4.1.1). Catalysed by pyruvate carboxylase: pcxa (134039358).
  Oxaloacetate <=> (S)-Malate. (S)-Malate + NAD+ <=> Oxaloacetate + NADH + H+ (R00342, EC 1.1.1.37). Catalysed by malate dehydrogenase: 134008661, mdh1ab (134022160); malate dehydrogenase: mdh2 (134039562).
  2-Oxoglutarate <=> Isocitrate. Isocitrate + NADP+ <=> 2-Oxoglutarate + CO2 + NADPH + H+ (R00267, EC 1.1.1.42). Catalysed by isocitrate dehydrogenase: 134027751.
  Isocitrate <=> cis-Aconitate. Isocitrate <=> cis-Aconitate + H2O (R01900, EC 4.2.1.3). Catalysed by aconitate hydratase: aco1 (134009552), aco2 (134030810), 134034727.
  cis-Aconitate <=> Citrate. Citrate <=> cis-Aconitate + H2O (R01325, EC 4.2.1.3). Catalysed by aconitate hydratase: aco1, aco2, 134034727.
  Citrate <=> Acetyl-CoA. ATP + Citrate + CoA <=> ADP + Orthophosphate + Acetyl-CoA + Oxaloacetate (R00352, EC 2.3.3.8). Catalysed by ATP citrate (pro-S)-lyase: aclyb (134030958), aclya (134034184).
  (2S)-Ethylmalonyl-CoA <=> (2R)-Ethylmalonyl-CoA (R09979, EC 5.1.99.1). Catalysed by methylmalonyl-CoA/ethylmalonyl-CoA epimerase: mcee.
  Isocitrate <=> Oxalosuccinate. Isocitrate + NADP+ <=> Oxalosuccinate + NADPH + H+ (R01899, EC 1.1.1.42). Catalysed by isocitrate dehydrogenase: 134027751.
  Oxalosuccinate <=> 2-Oxoglutarate. Oxalosuccinate <=> 2-Oxoglutarate + CO2 (R00268, EC 1.1.1.42). Catalysed by isocitrate dehydrogenase: 134027751.
  2-Oxoglutarate <=> L-Glutamate. L-Glutamate + NADP+ + H2O <=> 2-Oxoglutarate + Ammonia + NADPH + H+ (R00248, EC 1.4.1.3). Catalysed by glutamate dehydrogenase (NAD(P)+): glud1a (134022239), glud1b (134030795).
  L-2-Aminoadipate <=> 2-Oxoadipate. L-2-Aminoadipate + 2-Oxoglutarate <=> 2-Oxoadipate + L-Glutamate (R01939, EC 2.6.1.39). Catalysed by kynurenine/2-aminoadipate aminotransferase: aadat (134009556).
  Glycine <=> L-Serine. 5,10-Methylenetetrahydrofolate + Glycine + H2O <=> Tetrahydrofolate + L-Serine (R00945, EC 2.1.2.1). Catalysed by glycine hydroxymethyltransferase: shmt2 (134028669), shmt1 (134039594).
  L-Serine <=> Hydroxypyruvate. L-Serine + Glyoxylate <=> Hydroxypyruvate + Glycine (R00588, EC 2.6.1.45). Catalysed by alanine-glyoxylate transaminase / serine-glyoxylate transaminase / serine-pyruvate transaminase: agxta (134011110), agxtb (134036340).
  Hydroxypyruvate <=> D-Glycerate. D-Glycerate + NAD+ <=> Hydroxypyruvate + NADH + H+ (R01388, EC 1.1.1.81). Catalysed by glyoxylate/hydroxypyruvate reductase: grhpra (134032616), grhprb (134033735).
  D-Glycerate <=> 2-Phospho-D-glycerate. D-Glycerate + ATP <=> 2-Phospho-D-glycerate + ADP (R08572, EC 2.7.1.165). Catalysed by glycerate 2-kinase: glyctk (134018786).
  2-Phospho-D-glycerate <=> Phosphoenolpyruvate. 2-Phospho-D-glycerate <=> Phosphoenolpyruvate + H2O (R00658, EC 4.2.1.11). Catalysed by enolase 1/2/3: eno1a (134019226), 134023601, eno1b (134026456).
  5-Carboxy-2-pentenoyl-CoA <=> (3S)-3-Hydroxyadipyl-CoA. 5-Carboxy-2-pentenoyl-CoA + H2O <=> (3S)-3-Hydroxyadipyl-CoA (R06942, EC 4.2.1.17). Catalysed by enoyl-CoA hydratase: echs1; enoyl-CoA hydratase / 3-hydroxyacyl-CoA dehydrogenase / 3,2-trans-enoyl-CoA isomerase: ehhadh; enoyl-CoA hydratase / long-chain 3-hydroxyacyl-CoA dehydrogenase: hadhaa, hadhab.
  (3S)-3-Hydroxyadipyl-CoA <=> 3-Oxoadipyl-CoA. (3S)-3-Hydroxyadipyl-CoA + NAD+ <=> 3-Oxoadipyl-CoA + NADH + H+ (R06941, EC 1.1.1.35). Catalysed by 3-hydroxyacyl-CoA dehydrogenase: hadh; enoyl-CoA hydratase / 3-hydroxyacyl-CoA dehydrogenase / 3,2-trans-enoyl-CoA isomerase: ehhadh.
  Oxaloacetate <=> L-Aspartate. L-Aspartate + 2-Oxoglutarate <=> Oxaloacetate + L-Glutamate (R00355, EC 2.6.1.1). Catalysed by aspartate aminotransferase, cytoplasmic: got1l1 (134011916), 134016342, got1 (134021975); aspartate aminotransferase, mitochondrial: 134027867.
  Pyruvate <=> L-Alanine. L-Alanine + 2-Oxoglutarate <=> Pyruvate + L-Glutamate (R00258, EC 2.6.1.2). Catalysed by alanine transaminase: gptl (134012896), gpt2 (134027735), si:ch211-217a12.1 (134034615), gpt (134035999), 134037157.
  Acetate <=> Acetyl-CoA. ATP + Acetate + CoA <=> AMP + Diphosphate + Acetyl-CoA (R00235, EC 6.2.1.1). Catalysed by acetyl-CoA synthetase: acss2 (134018440), acss1 (134022258), 134025430, acss2l (134036813).
  Formate + Tetrahydrofolate <=> 10-Formyltetrahydrofolate. Tetrahydrofolate + Formate + ATP <=> ADP + Orthophosphate + 10-Formyltetrahydrofolate (R00943, EC 6.3.4.3). Catalysed by methylenetetrahydrofolate dehydrogenase (NADP+) / methenyltetrahydrofolate cyclohydrolase / formyltetrahydrofolate synthetase: mthfd1a (134024841), mthfd1b (134026898).
  10-Formyltetrahydrofolate <=> 5,10-Methenyltetrahydrofolate. 5,10-Methenyltetrahydrofolate + H2O <=> 10-Formyltetrahydrofolate + H+ (R01655, EC 3.5.4.9). Catalysed by methylenetetrahydrofolate dehydrogenase (NADP+) / methenyltetrahydrofolate cyclohydrolase / formyltetrahydrofolate synthetase: mthfd1a, mthfd1b.
  5,10-Methenyltetrahydrofolate <=> 5,10-Methylenetetrahydrofolate. 5,10-Methylenetetrahydrofolate + NADP+ <=> 5,10-Methenyltetrahydrofolate + NADPH (R01220, EC 1.5.1.5). Catalysed by methylenetetrahydrofolate dehydrogenase (NADP+) / methenyltetrahydrofolate cyclohydrolase / formyltetrahydrofolate synthetase: mthfd1a, mthfd1b.
  (2R)-3-Sulfolactate <=> 3-Sulfopyruvate. (2R)-3-Sulfolactate + NAD+ <=> 3-Sulfopyruvate + NADH + H+ (R07136, EC 1.1.1.37). Catalysed by malate dehydrogenase: 134008661, mdh1ab; malate dehydrogenase: mdh2.
  3-Oxopropanoate <=> Acetyl-CoA. 3-Oxopropanoate + CoA + NAD+ <=> Acetyl-CoA + CO2 + NADH + H+ (R00705, EC 1.2.1.18, 1.2.1.27). Catalysed by malonate-semialdehyde dehydrogenase (acetylating) / methylmalonate-semialdehyde dehydrogenase: 134024742, aldh6a1 (134026920).
  3-Oxopropanoate <=> Acetyl-CoA. 3-Oxopropanoate + CoA + NADP+ <=> Acetyl-CoA + CO2 + NADPH + H+ (R00706, EC 1.2.1.18). Catalysed by malonate-semialdehyde dehydrogenase (acetylating) / methylmalonate-semialdehyde dehydrogenase: 134024742, aldh6a1.
  D-Fructose 6-phosphate <=> D-Fructose 1,6-bisphosphate. ATP + D-Fructose 6-phosphate <=> ADP + D-Fructose 1,6-bisphosphate (R00756, EC 2.7.1.11). Catalysed by 6-phosphofructokinase 1: pfkla (134017555), pfkma (134018554), pfkmb (134023598), pfkpa (134034776), 134036999.
  (S)-Malate <=> Pyruvate + CO2. (S)-Malate + NADP+ <=> Pyruvate + CO2 + NADPH + H+ (R00216, EC 1.1.1.40). Catalysed by malate dehydrogenase (oxaloacetate-decarboxylating)(NADP+): me3 (134017221), me1 (134023178).
  Sulfate <=> Adenylyl sulfate. ATP + Sulfate <=> Diphosphate + Adenylyl sulfate (R00529, EC 2.7.7.4). Catalysed by 3'-phosphoadenosine 5'-phosphosulfate synthase: 134022337, papss2b (134031591), papss1 (134034339).
  Adenylyl sulfate <=> 3'-Phosphoadenylyl sulfate. ATP + Adenylyl sulfate <=> ADP + 3'-Phosphoadenylyl sulfate (R00509, EC 2.7.1.25). Catalysed by 3'-phosphoadenosine 5'-phosphosulfate synthase: 134022337, papss2b, papss1.
  Acetaldehyde <=> Acetate. Acetaldehyde + NAD+ + H2O <=> Acetate + NADH + H+ (R00710, EC 1.2.1.3). Catalysed by aldehyde dehydrogenase (NAD+): aldh16a1 (134009054), 134023437, 134029259, 134029494, aldh3a2b (134039728); aldehyde dehydrogenase family 9 member A1: 134012841, aldh9a1b (134036045); aldehyde dehydrogenase family 7 member A1: aldh7a1 (134038452).
  Acetaldehyde <=> Acetate. Acetaldehyde + NADP+ + H2O <=> Acetate + NADPH + H+ (R00711, EC 1.2.1.5). Catalysed by aldehyde dehydrogenase (NAD(P)+): aldh3b1 (134011734), aldh3b4 (134015304).
  Ethylene oxide <=> Ethylene glycol. Ethylene oxide + H2O <=> Ethylene glycol (R05842, EC 3.3.2.10). Catalysed by soluble epoxide hydrolase / lipid-phosphate phosphatase: ephx2 (134007660).
  Glycolate <=> Glyoxylate. Glycolate + NADP+ <=> Glyoxylate + NADPH + H+ (R00465, EC 1.1.1.79). Catalysed by glyoxylate/hydroxypyruvate reductase: grhpra, grhprb.
  Glycolate <=> Glyoxylate. Glycolate + Oxygen <=> Glyoxylate + Hydrogen peroxide (R00475, EC 1.1.3.15). Catalysed by (S)-2-hydroxy-acid oxidase: hao1 (134007503), hao2 (134017696).
  Succinate <=> Succinyl-CoA. ITP + Succinate + CoA <=> IDP + Orthophosphate + Succinyl-CoA (R00727, EC 6.2.1.4). Catalysed by succinyl-CoA synthetase alpha subunit: suclg1 (134033264); succinyl-CoA synthetase beta subunit: sucla2 (134017127), suclg2 (134026785).
  Fumarate + Acetoacetate <=> 4-Fumarylacetoacetate. Acetoacetate + Fumarate <=> 4-Fumarylacetoacetate + H2O (R01364, EC 3.7.1.2). Catalysed by fumarylacetoacetase: fah (134028375).
  Pyruvate <=> Phosphoenolpyruvate. ATP + Pyruvate <=> ADP + Phosphoenolpyruvate (R00200, EC 2.7.1.40). Catalysed by pyruvate kinase: 134021537, pklr (134023660), pkma (134028461).
  Pyruvate <=> Acetyl-CoA. Pyruvate + CoA + NAD+ <=> Acetyl-CoA + CO2 + NADH + H+ (R00209, EC 1.2.1.104). Catalysed by pyruvate dehydrogenase E1 component subunit alpha: 134035111; pyruvate dehydrogenase E1 component subunit beta: pdhb (134020150); dihydrolipoyl dehydrogenase: dldh (134021269); pyruvate dehydrogenase E2 component (dihydrolipoyllysine-residue acetyltransferase): dlat (134039961).
  Succinate semialdehyde <=> Succinate. Succinate semialdehyde + NAD+ + H2O <=> Succinate + NADH + H+ (R00713, EC 1.2.1.24). Catalysed by succinate-semialdehyde dehydrogenase: aldh5a1 (134023100).
  Oxaloacetate <=> Phosphoenolpyruvate. GTP + Oxaloacetate <=> GDP + Phosphoenolpyruvate + CO2 (R00431, EC 4.1.1.32). Catalysed by phosphoenolpyruvate carboxykinase (GTP): pck1 (134028007), pck2 (134034823).
  Oxaloacetate <=> Phosphoenolpyruvate. ITP + Oxaloacetate <=> IDP + Phosphoenolpyruvate + CO2 (R00726, EC 4.1.1.32). Catalysed by phosphoenolpyruvate carboxykinase (GTP): pck1, pck2.
  L-Glutamate <=> 2-Oxoglutarate. L-Glutamate + NAD+ + H2O <=> 2-Oxoglutarate + Ammonia + NADH + H+ (R00243, EC 1.4.1.3). Catalysed by glutamate dehydrogenase (NAD(P)+): glud1a, glud1b.
  2-Oxoglutarate <=> Succinyl-CoA. 2-Oxoglutarate + CoA + NAD+ <=> Succinyl-CoA + CO2 + NADH + H+ (R08549, EC 1.2.1.105). Catalysed by 2-oxoglutarate dehydrogenase E1 component: ogdha (134015358), ogdhl (134022119), ogdhb (134038873); dihydrolipoyl dehydrogenase: dldh; 2-oxoglutarate dehydrogenase E2 component (dihydrolipoamide succinyltransferase): 134024889, dlst (134026939).
  L-Glutamate <=> 4-Aminobutanoate. L-Glutamate <=> 4-Aminobutanoate + CO2 (R00261, EC 4.1.1.15). Catalysed by glutamate decarboxylase: gad1a (134017803), gad2 (134034764), gad1b (134036148), gad3 (134036669).
  L-Glutamate <=> L-Glutamyl-tRNA(Glu). tRNA(Glu) + L-Glutamate + ATP <=> L-Glutamyl-tRNA(Glu) + Diphosphate + AMP (R05578, EC 6.1.1.17). Catalysed by glutamyl-tRNA synthetase: ears2 (134008467); bifunctional glutamyl/prolyl-tRNA synthetase: eprs1 (134007934).
  5-Aminolevulinate <=> Porphobilinogen. 2 5-Aminolevulinate <=> Porphobilinogen + 2 H2O (R00036, EC 4.2.1.24). Catalysed by porphobilinogen synthase: alad (134038660).
  Porphobilinogen <=> Hydroxymethylbilane. 4 Porphobilinogen + H2O <=> Hydroxymethylbilane + 4 Ammonia (R00084, EC 2.5.1.61). Catalysed by hydroxymethylbilane synthase: hmbsb (134028662), hmbsa (134039208).
  Hydroxymethylbilane <=> Uroporphyrinogen III. Hydroxymethylbilane <=> Uroporphyrinogen III + H2O (R03165, EC 4.2.1.75). Catalysed by uroporphyrinogen-III synthase: uros (134031435).
  Isocitrate <=> 2-Oxoglutarate. Isocitrate + NAD+ <=> 2-Oxoglutarate + CO2 + NADH + H+ (R00709, EC 1.1.1.41). Catalysed by isocitrate dehydrogenase (NAD+): 134027984.
  3-Phospho-D-glycerate <=> 3-Phosphonooxypyruvate. 3-Phospho-D-glycerate + NAD+ <=> 3-Phosphonooxypyruvate + NADH + H+ (R01513, EC 1.1.1.95). Catalysed by D-3-phosphoglycerate dehydrogenase / 2-oxoglutarate reductase: phgdh (134017823).
  D-Ribose 5-phosphate <=> 5-Phospho-alpha-D-ribose 1-diphosphate. ATP + D-Ribose 5-phosphate <=> AMP + 5-Phospho-alpha-D-ribose 1-diphosphate (R01049, EC 2.7.6.1). Catalysed by ribose-phosphate pyrophosphokinase: 134007413, prps1a (134013754).
  L-Pipecolate <=> (S)-2,3,4,5-Tetrahydropyridine-2-carboxylate. L-Pipecolate + Oxygen <=> (S)-2,3,4,5-Tetrahydropyridine-2-carboxylate + Hydrogen peroxide (R02204, EC 1.5.3.7). Catalysed by sarcosine oxidase / L-pipecolate oxidase: pipox (134029334).
  L-2-Aminoadipate 6-semialdehyde <=> L-2-Aminoadipate. L-2-Aminoadipate 6-semialdehyde + NAD+ + H2O <=> L-2-Aminoadipate + NADH + H+ (R03102, EC 1.2.1.31). Catalysed by aldehyde dehydrogenase family 7 member A1: aldh7a1.
  L-2-Aminoadipate 6-semialdehyde <=> L-2-Aminoadipate. L-2-Aminoadipate 6-semialdehyde + NADP+ + H2O <=> L-2-Aminoadipate + NADPH + H+ (R03103, EC 1.2.1.31). Catalysed by aldehyde dehydrogenase family 7 member A1: aldh7a1.
  L-Serine <=> 5,10-Methylenetetrahydromethanopterin. L-Serine + 5,6,7,8-Tetrahydromethanopterin <=> 5,10-Methylenetetrahydromethanopterin + Glycine + H2O (R09099, EC 2.1.2.1). Catalysed by glycine hydroxymethyltransferase: shmt2, shmt1.
  2-Phospho-D-glycerate <=> 3-Phospho-D-glycerate (R01518, EC 5.4.2.11). Catalysed by 2,3-bisphosphoglycerate-dependent phosphoglycerate mutase: pgam1b (134016488), 134022084, pgam2 (134038814); bisphosphoglycerate/phosphoglycerate mutase: bpgm (134021384).
  alpha-D-Glucose 6-phosphate <=> beta-D-Fructose 6-phosphate (R02740, EC 5.3.1.9). Catalysed by glucose-6-phosphate isomerase: gpia, gpib.
  Homogentisate <=> 4-Maleylacetoacetate. Homogentisate + Oxygen <=> 4-Maleylacetoacetate (R02519, EC 1.13.11.5). Catalysed by homogentisate 1,2-dioxygenase: hgd (134035016).
  4-Maleylacetoacetate <=> 4-Fumarylacetoacetate (R03181, EC 5.2.1.2). Catalysed by maleylacetoacetate isomerase: gstz1 (134026967).
  3-Fumarylpyruvate <=> Fumarate + Pyruvate. 3-Fumarylpyruvate + H2O <=> Fumarate + Pyruvate (R01085, EC 3.7.1.5). Catalysed by acylpyruvate hydrolase: fahd1 (134012683).
  Gentisate aldehyde <=> 2,5-Dihydroxybenzoate. 2,5-Dihydroxybenzoate + Hydrogen peroxide <=> Gentisate aldehyde + Oxygen + H2O (R02657, EC 1.2.3.1). Catalysed by aldehyde oxidase: aox5 (134007352), aox6 (134007605).
  S-(Hydroxymethyl)glutathione <=> S-Formylglutathione. S-(Hydroxymethyl)glutathione + NAD+ <=> S-Formylglutathione + NADH + H+ (R06983, EC 1.1.1.284). Catalysed by S-(hydroxymethyl)glutathione dehydrogenase / alcohol dehydrogenase: 134027141, adh5 (134032581), 134032596.
  S-Formylglutathione <=> Formate. S-Formylglutathione + H2O <=> Formate + Glutathione (R00527, EC 3.1.2.12). Catalysed by S-formylglutathione hydrolase: esd (134017134).
  5-Methyltetrahydrofolate <=> 5,10-Methylenetetrahydrofolate. 5-Methyltetrahydrofolate + NADP+ <=> 5,10-Methylenetetrahydrofolate + NADPH + H+ (R01224, EC 1.5.1.53). Catalysed by methylenetetrahydrofolate reductase (NADPH): mthfr (134019124).
  D-Gluconic acid <=> 6-Phospho-D-gluconate. ATP + D-Gluconic acid <=> ADP + 6-Phospho-D-gluconate (R01737, EC 2.7.1.12). Catalysed by gluconokinase: 134014999.
  Xanthine <=> Urate. Xanthine + NAD+ + H2O <=> Urate + NADH + H+ (R02103, EC 1.17.1.4). Catalysed by xanthine dehydrogenase/oxidase: xdh (134007465).
  Urate <=> 5-Hydroxyisourate. Urate + Oxygen + H2O <=> 5-Hydroxyisourate + Hydrogen peroxide (R02106, EC 1.7.3.3). Catalysed by urate oxidase: uox (134011409).
  5-Hydroxyisourate <=> 5-Hydroxy-2-oxo-4-ureido-2,5-dihydro-1H-imidazole-5-carboxylate. 5-Hydroxyisourate + H2O <=> 5-Hydroxy-2-oxo-4-ureido-2,5-dihydro-1H-imidazole-5-carboxylate (R06601, EC 3.5.2.17). Catalysed by 5-hydroxyisourate hydrolase: 134021744, uraha (134028202).
  (S)-Allantoin <=> Allantoate. (S)-Allantoin + H2O <=> Allantoate (R02425, EC 3.5.2.5). Catalysed by allantoinase: zgc:103559 (134011356).
  Allantoate <=> (S)-Ureidoglycolate + Urea. Allantoate + H2O <=> (S)-Ureidoglycolate + Urea (R02422, EC 3.5.3.4). Catalysed by allantoicase: allc (134024866).
  1,3,7-Trimethyluric acid <=> 3,6,8-Trimethylallantoin. 1,3,7-Trimethyluric acid + Oxygen + 2 H2O <=> 3,6,8-Trimethylallantoin + CO2 + Hydrogen peroxide (R07981, EC 1.7.3.3). Catalysed by urate oxidase: uox.
  3'-Phosphoadenylyl sulfate <=> Adenylyl sulfate. 3'-Phosphoadenylyl sulfate + H2O <=> Adenylyl sulfate + Orthophosphate (R00508, EC 3.1.3.7). Catalysed by 3'(2'), 5'-bisphosphate nucleotidase: bpnt1 (134024468); Golgi-resident PAP phosphatase: bpnt2 (134036456).
  Sulfite <=> Sulfate. Sulfite + Oxygen + H2O <=> Sulfate + Hydrogen peroxide (R00533, EC 1.8.3.1). Catalysed by sulfite oxidase: suox (134024560).
  Hydrogen sulfide <=> S-Sulfanylglutathione. Hydrogen sulfide + Glutathione + Quinone <=> S-Sulfanylglutathione + Hydroquinone (R11929, EC 1.8.5.8). Catalysed by eukaryotic sulfide quinone oxidoreductase: sqor (134021627).
  S-Sulfanylglutathione <=> Sulfite. S-Sulfanylglutathione + Oxygen + H2O <=> Glutathione + Sulfite (R08678, EC 1.13.11.18). Catalysed by sulfur dioxygenase: 134022189, ethe1 (134023277).
  Methanethiol <=> Hydrogen sulfide. Methanethiol + Oxygen + H2O <=> Hydrogen sulfide + Formaldehyde + Hydrogen peroxide (R01851, EC 1.8.3.4). Catalysed by methanethiol oxidase: selenbp1 (134023059).
  Thiosulfate <=> Sulfite. Thiosulfate + Cyanide ion <=> Sulfite + Thiocyanate (R01931, EC 2.8.1.1). Catalysed by thiosulfate/3-mercaptopyruvate sulfurtransferase: 134024097, mpst (134039234).
  Carbamoyl phosphate <=> Ammonia + CO2. 2 ATP + Ammonia + CO2 + H2O <=> 2 ADP + Orthophosphate + Carbamoyl phosphate (R00149, EC 6.3.4.16). Catalysed by carbamoyl-phosphate synthase (ammonia): cps1 (134016986).
  D-Glucose 1-phosphate <=> UDP-glucose. UTP + D-Glucose 1-phosphate <=> Diphosphate + UDP-glucose (R00289, EC 2.7.7.9). Catalysed by UTP--glucose-1-phosphate uridylyltransferase: 134008434, ugp2b (134022158).
  UDP-glucose <=> UDP-glucuronate. UDP-glucose + H2O + 2 NAD+ <=> UDP-glucuronate + 2 NADH + 2 H+ (R00286, EC 1.1.1.22). Catalysed by UDPglucose 6-dehydrogenase: 134013638, ugdh (134034281).
  O-Phospho-L-serine <=> L-Serine. O-Phospho-L-serine + H2O <=> L-Serine + Orthophosphate (R00582, EC 3.1.3.3). Catalysed by phosphoserine phosphatase: psph (134028772).
  Ethanol <=> Acetaldehyde. Ethanol + NADP+ <=> Acetaldehyde + NADPH + H+ (R00746, EC 1.1.1.2). Catalysed by alcohol dehydrogenase (NADP+): akr1a1a (134011897), akr1a1b (134012842).
  Ethanol <=> Acetaldehyde. Ethanol + NAD+ <=> Acetaldehyde + NADH + H+ (R00754, EC 1.1.1.1). Catalysed by S-(hydroxymethyl)glutathione dehydrogenase / alcohol dehydrogenase: 134027141, adh5, 134032596.
  D-Fructose <=> D-Fructose 1-phosphate. ATP + D-Fructose <=> ADP + D-Fructose 1-phosphate (R00866, EC 2.7.1.3). Catalysed by ketohexokinase: khk (134007191).
  D-Fructose 1-phosphate <=> Glycerone phosphate. D-Fructose 1-phosphate <=> Glycerone phosphate + D-Glyceraldehyde (R02568, EC 4.1.2.13). Catalysed by fructose-bisphosphate aldolase, class I: aldoaa, aldoca, aldoab, aldob, aldocb.
  alpha-D-Glucose <=> beta-D-Glucose (R01602, EC 5.1.3.3). Catalysed by aldose 1-epimerase: galm (134022549).
  D-Glucono-1,5-lactone <=> D-Gluconic acid. D-Glucono-1,5-lactone + H2O <=> D-Gluconic acid (R01519, EC 3.1.1.17). Catalysed by gluconolactonase: rgn (134007955).
  beta-D-Glucose <=> beta-D-Glucose 6-phosphate. ATP + beta-D-Glucose <=> ADP + beta-D-Glucose 6-phosphate (R01600, EC 2.7.1.1, 2.7.1.2). Catalysed by hexokinase: 134008497, hk2 (134011826), 134022464, hkdc1 (134022466); glucokinase: gck (134011873).
  beta-D-Glucose <=> beta-D-Glucose 6-phosphate. beta-D-Glucose + ADP <=> beta-D-Glucose 6-phosphate + AMP (R09086, EC 2.7.1.147). Catalysed by ADP-dependent glucokinase: adpgk2 (134007305), adpgk (134021692).
  alpha-D-Glucose <=> alpha-D-Glucose 6-phosphate. ATP + alpha-D-Glucose <=> ADP + alpha-D-Glucose 6-phosphate (R01786, EC 2.7.1.1, 2.7.1.2). Catalysed by hexokinase: 134008497, hk2, 134022464, hkdc1; glucokinase: gck.
  alpha-D-Glucose <=> alpha-D-Glucose 6-phosphate. alpha-D-Glucose + ADP <=> alpha-D-Glucose 6-phosphate + AMP (R09085, EC 2.7.1.147). Catalysed by ADP-dependent glucokinase: adpgk2, adpgk.
  D-Glucose 1-phosphate <=> alpha-D-Glucose 6-phosphate (R00959, EC 5.4.2.2). Catalysed by phosphoglucomutase: pgm1 (134013147), 134036878; phosphoglucomutase / phosphopentomutase: pgm2 (134033991).
  Butanoyl-CoA <=> Crotonoyl-CoA. Butanoyl-CoA + FAD <=> FADH2 + Crotonoyl-CoA (R01175, EC 1.3.8.1). Catalysed by butyryl-CoA dehydrogenase: acads (134038515).
  D-Glucuronate <=> D-Glucuronate 1-phosphate. ATP + D-Glucuronate <=> ADP + D-Glucuronate 1-phosphate (R01476, EC 2.7.1.43). Catalysed by glucuronokinase: gkup (134028836).
  Pyridoxal <=> 4-Pyridoxate. Pyridoxal + Oxygen + H2O <=> 4-Pyridoxate + Hydrogen peroxide (R01709, EC 1.2.3.1). Catalysed by aldehyde oxidase: aox5, aox6.
  Pyridoxamine <=> Pyridoxal. Pyridoxamine + H2O + Oxygen <=> Pyridoxal + Ammonia + Hydrogen peroxide (R01710, EC 1.4.3.5). Catalysed by pyridoxamine 5'-phosphate oxidase: pnpo (134031951).
  Pyridoxine <=> Pyridoxal. Pyridoxine + Oxygen <=> Pyridoxal + Hydrogen peroxide (R01711, EC 1.4.3.5). Catalysed by pyridoxamine 5'-phosphate oxidase: pnpo.
  L-Threonine <=> Glycine. L-Threonine <=> Glycine + Acetaldehyde (R00751, EC 4.1.2.48). Catalysed by threonine aldolase: tha1 (134030856).
  (S)-Lactate <=> Pyruvate. (S)-Lactate + NAD+ <=> Pyruvate + NADH + H+ (R00703, EC 1.1.1.27). Catalysed by L-lactate dehydrogenase: ldha (134021304), 134021393, ldhba (134037497).
  epsilon-Caprolactone <=> 6-Hydroxyhexanoic acid. epsilon-Caprolactone + H2O <=> 6-Hydroxyhexanoic acid (R03751, EC 3.1.1.17). Catalysed by gluconolactonase: rgn.
  6-Hydroxyhexanoic acid <=> Adipate semialdehyde. 6-Hydroxyhexanoic acid + NADP+ <=> Adipate semialdehyde + NADPH + H+ (R05231, EC 1.1.1.2). Catalysed by alcohol dehydrogenase (NADP+): akr1a1a, akr1a1b.
  3-Hydroxy-3-(4-methylpent-3-en-1-yl)glutaryl-CoA <=> 7-Methyl-3-oxo-6-octenoyl-CoA. 3-Hydroxy-3-(4-methylpent-3-en-1-yl)glutaryl-CoA <=> 7-Methyl-3-oxo-6-octenoyl-CoA + Acetate (R08090, EC 4.1.3.4). Catalysed by hydroxymethylglutaryl-CoA lyase: hmgcll1 (134021889), hmgcl (134026837).
  3-Hydroxy-5-methylhex-4-enoyl-CoA <=> 5-Methyl-3-oxo-4-hexenoyl-CoA. 3-Hydroxy-5-methylhex-4-enoyl-CoA + NAD+ <=> 5-Methyl-3-oxo-4-hexenoyl-CoA + NADH + H+ (R08094, EC 1.1.1.35). Catalysed by 3-hydroxyacyl-CoA dehydrogenase: hadh.
  O-Phospho-L-serine <=> 3-Phosphonooxypyruvate. O-Phospho-L-serine + 2-Oxoglutarate <=> 3-Phosphonooxypyruvate + L-Glutamate (R04173, EC 2.6.1.52). Catalysed by phosphoserine aminotransferase: psat1 (134012170).
  Protoanemonin <=> cis-Acetylacrylate. Protoanemonin + H2O <=> cis-Acetylacrylate (R05510, EC 3.1.1.45). Catalysed by carboxymethylenebutenolidase: cmbl (134034833).
  cis-4-Carboxymethylenebut-2-en-4-olide <=> 2-Maleylacetate. cis-4-Carboxymethylenebut-2-en-4-olide + H2O <=> 2-Maleylacetate (R03893, EC 3.1.1.45). Catalysed by carboxymethylenebutenolidase: cmbl.
  Chloroacetaldehyde <=> Chloroacetic acid. Chloroacetaldehyde + NAD+ + H2O <=> Chloroacetic acid + NADH + H+ (R05286, EC 1.2.1.3). Catalysed by aldehyde dehydrogenase (NAD+): aldh16a1, 134023437, 134029259, 134029494, aldh3a2b.
  trans-3-Chloro-2-propene-1-ol <=> trans-3-Chloroallyl aldehyde. trans-3-Chloro-2-propene-1-ol + NAD+ <=> trans-3-Chloroallyl aldehyde + NADH + H+ (R05233, EC 1.1.1.1). Catalysed by S-(hydroxymethyl)glutathione dehydrogenase / alcohol dehydrogenase: 134027141, adh5, 134032596.
  trans-3-Chloroallyl aldehyde <=> trans-3-Chloroacrylic acid. trans-3-Chloroallyl aldehyde + H2O <=> trans-3-Chloroacrylic acid + 2 H+ (R05237, EC 1.2.1.3). Catalysed by aldehyde dehydrogenase (NAD+): aldh16a1, 134023437, 134029259, 134029494, aldh3a2b.
  cis-3-Chloro-2-propene-1-ol <=> cis-3-Chloroallyl aldehyde. cis-3-Chloro-2-propene-1-ol + NAD+ <=> cis-3-Chloroallyl aldehyde + NADH + H+ (R05234, EC 1.1.1.1). Catalysed by S-(hydroxymethyl)glutathione dehydrogenase / alcohol dehydrogenase: 134027141, adh5, 134032596.
  cis-3-Chloroallyl aldehyde <=> cis-3-Chloroacrylic acid. cis-3-Chloroallyl aldehyde + H2O <=> cis-3-Chloroacrylic acid + 2 H+ (R05238, EC 1.2.1.3). Catalysed by aldehyde dehydrogenase (NAD+): aldh16a1, 134023437, 134029259, 134029494, aldh3a2b.
  Phenylacetaldehyde <=> Phenylacetic acid. Phenylacetaldehyde + NAD+ + H2O <=> Phenylacetic acid + NADH + H+ (R02536, EC 1.2.1.5). Catalysed by aldehyde dehydrogenase (NAD(P)+): aldh3b1, aldh3b4.
  Phenylacetaldehyde <=> Phenylacetic acid. Phenylacetaldehyde + NADP+ + H2O <=> Phenylacetic acid + NADPH + H+ (R02537, EC 1.2.1.5). Catalysed by aldehyde dehydrogenase (NAD(P)+): aldh3b1, aldh3b4.
  cis-2-Chloro-4-carboxymethylenebut-2-en-1,4-olide <=> 2-Chloromaleylacetate. cis-2-Chloro-4-carboxymethylenebut-2-en-1,4-olide + H2O <=> 2-Chloromaleylacetate (R05511, EC 3.1.1.45). Catalysed by carboxymethylenebutenolidase: cmbl.
  trans-4-Carboxymethylenebut-2-en-4-olide <=> 2-Maleylacetate. trans-4-Carboxymethylenebut-2-en-4-olide + H2O <=> 2-Maleylacetate (R06838, EC 3.1.1.45). Catalysed by carboxymethylenebutenolidase: cmbl.
  2,5-Dichloro-carboxymethylenebut-2-en-4-olide <=> 2,5-Dichloro-4-oxohex-2-enedioate. 2,5-Dichloro-carboxymethylenebut-2-en-4-olide + H2O <=> 2,5-Dichloro-4-oxohex-2-enedioate (R06835, EC 3.1.1.45). Catalysed by carboxymethylenebutenolidase: cmbl.
  1-Hydroxymethylnaphthalene <=> 1-Naphthaldehyde. 1-Hydroxymethylnaphthalene + NAD+ <=> 1-Naphthaldehyde + NADH + H+ (R06917, EC 1.1.1.1). Catalysed by S-(hydroxymethyl)glutathione dehydrogenase / alcohol dehydrogenase: 134027141, adh5, 134032596.
  (2-Naphthyl)methanol <=> 2-Naphthaldehyde. (2-Naphthyl)methanol + NAD+ <=> 2-Naphthaldehyde + NADH + H+ (R06927, EC 1.1.1.1). Catalysed by S-(hydroxymethyl)glutathione dehydrogenase / alcohol dehydrogenase: 134027141, adh5, 134032596.
  2,4-Diamino-6-nitrotoluene <=> 4-Acetamido-2-amino-6-nitrotoluene. 2,4-Diamino-6-nitrotoluene + Acetyl-CoA <=> 4-Acetamido-2-amino-6-nitrotoluene + CoA (R08036, EC 2.3.1.5). Catalysed by arylamine N-acetyltransferase: 134027978.
  Citronellyl-CoA <=> Geranoyl-CoA. Citronellyl-CoA + Acceptor <=> Geranoyl-CoA + Reduced acceptor (R08089, EC 1.3.99.-). Catalysed by citronellyl-CoA dehydrogenase: zgc:85777 (134040691).
  5-Fluoromuconolactone <=> 2-Maleylacetate. 5-Fluoromuconolactone + H2O <=> 2-Maleylacetate + Hydrofluoric acid (R08120, EC 3.1.1.45). Catalysed by carboxymethylenebutenolidase: cmbl.
  4-Fluoromuconolactone <=> 2-Maleylacetate. 4-Fluoromuconolactone + H2O <=> 2-Maleylacetate + Hydrofluoric acid (R08121, EC 3.1.1.45). Catalysed by carboxymethylenebutenolidase: cmbl.
  L-Fucose <=> L-Fucono-1,5-lactone. L-Fucose + NAD+ <=> L-Fucono-1,5-lactone + NADH + H+ (R08926, EC 1.1.1.122). Catalysed by D-threo-aldose 1-dehydrogenase: hsd17b14 (134036466).
  L-Fuconate <=> 2-Dehydro-3-deoxy-L-fuconate. L-Fuconate <=> 2-Dehydro-3-deoxy-L-fuconate + H2O (R03688, EC 4.2.1.68). Catalysed by L-fuconate dehydratase: enosf1 (134034671).
  2,3,5-Trichlorodienelactone <=> 2,3,5-Trichloromaleylacetate. 2,3,5-Trichlorodienelactone + H2O <=> 2,3,5-Trichloromaleylacetate (R09136, EC 3.1.1.45). Catalysed by carboxymethylenebutenolidase: cmbl.
  3-Chloro-2-methyldienelactone <=> 3-Chloro-2-methylmaleylacetate. 3-Chloro-2-methyldienelactone + H2O <=> 3-Chloro-2-methylmaleylacetate (R09220, EC 3.1.1.45). Catalysed by carboxymethylenebutenolidase: cmbl.
  2-Chloro-5-methyl-cis-dienelactone <=> 2-Chloro-5-methylmaleylacetate. 2-Chloro-5-methyl-cis-dienelactone + H2O <=> 2-Chloro-5-methylmaleylacetate (R09222, EC 3.1.1.45). Catalysed by carboxymethylenebutenolidase: cmbl.

## Other genes on the map
  amacr (134033982): alpha-methylacyl-CoA racemase [K01796; EC 5.1.99.4]
  fuom (134022316): L-fucose mutarotase [K02431; EC 5.1.3.29]

## Modules complete in this genome
  Pentose phosphate pathway (Pentose phosphate cycle) (M00004)
  Pentose phosphate pathway, oxidative phase, glucose-6P => ribulose-5P (M00006)
  Pentose phosphate pathway, non-oxidative phase, fructose-6P => ribose-5P (M00007)
